Cardiolipin Biosynthesis CL(16:0/22:5(4Z,7Z,10Z,13Z,16Z)/20:5(5Z,8Z,11Z,14Z,17Z)/14:0) (SMP0207943)

Organism: Homo sapiens
Category: Metabolic

Description:
Cardiolipin (CL) is an important component of the inner mitochondrial membrane where it constitutes about 20% of the total lipid composition. It is essential for the optimal function of numerous enzymes that are involved in mitochondrial energy metabolism (Wikipedia). Cardiolipin biosynthesis occurs mainly in the mitochondria, but there also exists an alternative synthesis route for CDP-diacylglycerol that takes place in the endoplasmic reticulum. This second route may supplement this pathway. All membrane-localized enzymes are coloured dark green in the image. First, dihydroxyacetone phosphate (or glycerone phosphate) from glycolysis is used by the cytosolic enzyme glycerol-3-phosphate dehydrogenase [NAD(+)] to synthesize sn-glycerol 3-phosphate. Second, the mitochondrial outer membrane enzyme glycerol-3-phosphate acyltransferase esterifies an acyl-group to the sn-1 position of sn-glycerol 3-phosphate to form 1-acyl-sn-glycerol 3-phosphate (lysophosphatidic acid or LPA). Third, the enzyme 1-acyl-sn-glycerol-3-phosphate acyltransferase converts LPA into phosphatidic acid (PA or 1,2-diacyl-sn-glycerol 3-phosphate) by esterifying an acyl-group to the sn-2 position of the glycerol backbone. PA is then transferred to the inner mitochondrial membrane to continue cardiolipin synthesis. Fourth, magnesium-dependent phosphatidate cytidylyltransferase catalyzes the conversion of PA into CDP-diacylglycerol. Fifth, CDP-diacylglycerol--glycerol-3-phosphate 3-phosphatidyltransferase synthesizes phosphatidylglycerophosphate (PGP). Sixth, phosphatidylglycerophosphatase and protein-tyrosine phosphatase dephosphorylates PGP to form phosphatidylglycerol (PG). Last, cardiolipin synthase catalyzes the synthesis of cardiolipin by transferring a phosphatidyl group from a second CDP-diacylglycerol to PG. It requires a divalent metal cation cofactor.

Reactions among these elements:
1. Dihydroxyacetone phosphate + NADH => Glycerol 3-phosphate + NAD; catalyst: Glycerol-3-phosphate dehydrogenase [NAD(+)], cytoplasmic (GPD1)
2. LysoPA(16:0/0:0) + Osbondoyl-CoA => PA(16:0/22:5(4Z,7Z,10Z,13Z,16Z)) + Coenzyme A; catalyst: 1-Acyl-sn-glycerol-3-phosphate acyltransferase epsilon (AGPAT5)
3. Cytidine triphosphate + PA(16:0/22:5(4Z,7Z,10Z,13Z,16Z)) => Pyrophosphate + CDP-DG(16:0/22:5(4Z,7Z,10Z,13Z,16Z)); catalyst: Phosphatidate cytidylyltransferase 2 (CDS2)
4. CDP-DG(16:0/22:5(4Z,7Z,10Z,13Z,16Z)) + Glycerol 3-phosphate => PGP(16:0/22:5(4Z,7Z,10Z,13Z,16Z)) + Cytidine monophosphate; catalyst: CDP-diacylglycerol--glycerol-3-phosphate 3-phosphatidyltransferase, mitochondrial (PGS1)

Proteins:
Glycerol-3-phosphate dehydrogenase [NAD(+)], cytoplasmic (GPD1, P21695); 1-Acyl-sn-glycerol-3-phosphate acyltransferase epsilon (AGPAT5, Q9NUQ2); Phosphatidate cytidylyltransferase 2 (CDS2, O95674); CDP-diacylglycerol--glycerol-3-phosphate 3-phosphatidyltransferase, mitochondrial (PGS1, Q32NB8); Phosphatidylglycerophosphatase and protein-tyrosine phosphatase 1 (PTPMT1, Q8WUK0); Cardiolipin synthase (CRLS1, Q9UJA2); Glycerol-3-phosphate acyltransferase

Genes in the diagram:
GPAM

Metabolites:
CDP-DG(16:0/22:5(4Z,7Z,10Z,13Z,16Z)); Coenzyme A; Cytidine monophosphate; Cytidine triphosphate; Dihydroxyacetone phosphate; Glycerol 3-phosphate; Hydrogen Ion; LysoPA(16:0/0:0); NAD; NADH; Osbondoyl-CoA; PA(16:0/22:5(4Z,7Z,10Z,13Z,16Z)); PG(16:0/16:0); PGP(16:0/22:5(4Z,7Z,10Z,13Z,16Z)); Phosphate; Pyrophosphate; Water

References:
PMID 16678169, PMID 21173190, PMID 22409430, PMID 18238778, PMID 24549054, PMID 7772607, PMID 14702039, PMID 17974005